Path2Models BMID000000141294: Selenocompound metabolism
Organism: Bifidobacterium animalis subsp. lactis (strain DSM 10140 / JCM 10602 / LMG 18314)
9 reactions and 9 genes.
The model assigns no subsystems; reactions are grouped by the KEGG pathway of their KEGG reaction, so a group may be only a fragment of its pathway. Arrows are two-way because the pipeline did not curate directions.

1. Hydrogen selenide:NADP+ oxidoreductase, EC 1.8.1.2, 1.8.1.9
   2 H(+) + 3 H2O + 3 NADP(+) + hydrogen selenide ⇌ 5 H(+) + selenous acid + 3 NADPH  (intracellular)
   Genes: BALAT_RS04280 or trxB
   KEGG R03596

2. Selenomethionine:tRNAMet ligase (AMP-forming), EC 6.1.1.10
   diphosphate(3-) + AMP + Sem-tRNA(Met) ⇌ L-selenomethionine + ATP + tRNA(Met)  (intracellular)
   Genes: metG
   KEGG R04773

3. 5-methyltetrahydropteroyltri-L-glutamate:L-selenohomocysteine Se-methyltransferase, EC 2.1.1.13, 2.1.1.14
   5 H(+) + L-selenomethionine + tetrahydropteroyltri-L-glutamate(4-) ⇌ 5 H(+) + selenohomocysteine + 5-methyltetrahydropteroyltri-L-glutamate(4-)  (intracellular)
   Genes: metE
   KEGG R09365

4. Selenocystathionine L-homocysteine-lyase (deaminating), EC 4.4.1.8
   2 H(+) + NH4(+) + pyruvate + selenohomocysteine ⇌ 2 H(+) + L-selenocystathionine + H2O  (intracellular)
   Genes: BALAT_RS02155 or BALAT_RS04695 or BALAT_RS05300
   KEGG R04941

5. O-phosphorylhomoserine:selenocysteine Se-(3-amino-3-carboxypropyl)transferase, EC 2.5.1.-, 2.5.1.48
   H(+) + O-phosphonato-L-homoserine(2-) + L-selenocysteine zwitterion ⇌ H(+) + L-selenocystathionine + phosphate  (intracellular)
   Genes: BALAT_RS02800
   KEGG R04944

6. O4-succinyl-L-homoserine:L-selenocysteine Se-(3-amino-3-carboxypropyl)transferase, EC 2.5.1.48
   H(+) + L-selenocystathionine + succinate(2-) ⇌ L-selenocysteine zwitterion + O-succinyl-L-homoserinate(1-)  (intracellular)
   Genes: BALAT_RS02800
   KEGG R04946

7. L-selenocysteine selenide-lyase (L-alanine-forming), EC 4.4.1.16
   H(+) + L-alanine zwitterion + an oxidized electron acceptor + hydrogen selenide ⇌ AH2 + L-selenocysteine zwitterion  (intracellular)
   Genes: BALAT_RS04530
   KEGG R03599

8. Se-methyl-L-selenocysteine methaneselenol-lyase (deaminating; pyruvate-forming), EC 4.4.1.16
   H2O + Se-methyl-L-selenocysteine zwitterion ⇌ NH4(+) + pyruvate + methylselenol  (intracellular)
   Genes: BALAT_RS04530
   KEGG R09366

9. methaneselenol:NADP+ oxidoreductase, EC 1.8.1.9
   2 H2O + 2 NADP(+) + methylselenol ⇌ 2 H(+) + Methylselenic acid + 2 NADPH  (intracellular)
   Genes: BALAT_RS04280 or trxB
   KEGG R09372

Genes: BALAT_RS04280, trxB, metG, BALAT_RS02800, BALAT_RS04530, BALAT_RS02155, BALAT_RS04695, BALAT_RS05300, metE